Ascorbate and aldarate metabolism in Escherichia coli CUMT8
Subsystem of AGORA2 Escherichia coli CUMT8, a genome-scale metabolic model of Escherichia coli CUMT8, version 2.01. It holds 8 reactions and 9 genes.

1. 2-Dehydro-3-deoxy-L-arabinonate hydro-lyase (2DDPENTHL), EC 4.2.1.43
   2-Dehydro-3-deoxy-L-pentonate => 2,5-Dioxopentanoate + Water  (cytosol)
   Genes: ECMT8_RS09610 or WP_000048190.1

2. L-ascorbate 6-phosphate lactonase (ASCBPL), EC 3.1.1.-
   L-ascorbate-6-phosphate + Water => 3-keto-L-gulonate-6-phosphate + proton  (cytosol)
   Genes: ECMT8_RS05870

3. galactarate dehydratase (GALCTD), EC 4.2.1.42
   D-Galactarate => 5-Dehydro-4-deoxy-D-glucarate + Water  (cytosol)
   Genes: ECMT8_RS20755

4. 5-dehydro-4-deoxyglucarate aldolase (GLCRAL), EC 4.1.2.20
   5-Dehydro-4-deoxy-D-glucarate => 2-Hydroxy-3-oxopropanoate + Pyruvate  (cytosol)
   Genes: ECMT8_RS20740

5. 2-dehydro-3-deoxyglucarate aldolase (EC 4.1.2.20) (2DH3DGLCA)
   2-Hydroxy-3-oxopropanoate + Pyruvate <=> 2-Dehydro-3-deoxy-D-glucarate  (cytosol)
   Genes: ECMT8_RS20740

6. glucarate dehydratase (GLCRD), EC 4.2.1.40
   D-glucarate(2-) => 5-Dehydro-4-deoxy-D-glucarate + Water  (cytosol)
   Genes: WP_000211758.1 or WP_000098240.1 or ECMT8_RS18900

7. D-glucarate hydro-lyase (GLCRHL), EC 4.2.1.40
   D-glucarate(2-) => 2-Dehydro-3-deoxy-D-glucarate + Water  (cytosol)
   Genes: WP_000211758.1 or WP_000098240.1 or ECMT8_RS18900

8. L-Gulono-1,4-lactone lactonohydrolase (LGCN14LACH)
   L-gulono-1,4-lactone + Water <=> L-gulonate + proton  (cytosol)
   Genes: WP_000635545.1

Genes: ECMT8_RS09610, WP_000048190.1, ECMT8_RS20740, ECMT8_RS05870, ECMT8_RS20755, WP_000211758.1, WP_000098240.1, ECMT8_RS18900, WP_000635545.1